Threonine and Lysine Metabolism in an organism or community that the file does not name
Subsystem of SRR9206196.asm1 (Gibbons-Lab/2021_microbiome_course_data), a genome-scale metabolic model of an organism or community that the file does not name. It holds 16 reactions and 21 genes.
The model file names no subsystems; reactions are grouped by the subsystem or pathway that their identifiers have in BiGG, VMH, KEGG or MetaCyc, so a group may be only a fragment of its pathway.

1. Aspartate kinase (ASPK), EC 2.7.2.4
   L-Aspartate + ATP <=> 4-Phospho-L-aspartate + ADP  (cytosol)
   Genes: k141_251_410 or k141_324_127

2. Aspartate-semialdehyde dehydrogenase (ASAD), EC 1.2.1.11
   L-Aspartate 4-semialdehyde + Nicotinamide adenine dinucleotide phosphate + Phosphate <=> 4-Phospho-L-aspartate + H+ + Nicotinamide adenine dinucleotide phosphate - reduced  (cytosol)
   Genes: k141_251_421

3. L-allo-threonine dehydrogenase (ATHRDHr), EC 1.1.1.381
   L-Allo-threonine + Nicotinamide adenine dinucleotide phosphate <=> L-2-Amino-3-oxobutanoate + H+ + Nicotinamide adenine dinucleotide phosphate - reduced  (cytosol)
   Genes: k141_271_403

4. Homoserine dehydrogenase (NADPH) (HSDy), EC 1.1.1.3
   L-Homoserine + Nicotinamide adenine dinucleotide phosphate <=> L-Aspartate 4-semialdehyde + H+ + Nicotinamide adenine dinucleotide phosphate - reduced  (cytosol)
   Genes: k141_251_410 or k141_324_127

5. Dihydrodipicolinate synthase (DHDPS)
   L-Aspartate 4-semialdehyde + Pyruvate => 2,3-Dihydrodipicolinate + 2 H2O + H+  (cytosol)
   Genes: k141_181_161

6. Dihydrodipicolinate reductase (NADPH) (DHDPRy), EC 1.3.1.26
   2,3-Dihydrodipicolinate + H+ + Nicotinamide adenine dinucleotide phosphate - reduced => Nicotinamide adenine dinucleotide phosphate + 2,3,4,5-Tetrahydrodipicolinate  (cytosol)
   Genes: k141_324_176

7. Tetrahydrodipicolinate succinylase (THDPS), EC 2.3.1.117
   H2O + Succinyl-CoA + 2,3,4,5-Tetrahydrodipicolinate => Coenzyme A + N-Succinyl-2-L-amino-6-oxoheptanedioate  (cytosol)
   Genes: k141_251_408 or k141_276_18

8. Succinyldiaminopimelate transaminase (SDPTA), EC 2.6.1.17
   2-Oxoglutarate + N-Succinyl-LL-2,6-diaminoheptanedioate <=> L-Glutamate + N-Succinyl-2-L-amino-6-oxoheptanedioate  (cytosol)
   Genes: k141_181_30 or k141_251_134 or k141_271_321 or k141_276_40 or k141_324_159

9. Homoserine kinase (HSK), EC 2.7.1.39
   ATP + L-Homoserine => ADP + H+ + O-Phospho-L-homoserine  (cytosol)
   Genes: k141_164_31

10. Threonine synthase (THRS), EC 4.2.3.1
   H2O + O-Phospho-L-homoserine => Phosphate + L-Threonine  (cytosol)
   Genes: k141_164_30 or k141_276_11

11. Threonine aldolase (THRA), EC 4.1.2.48, 4.1.2.5
   L-Threonine => Acetaldehyde + Glycine  (cytosol)
   Genes: k141_276_58

12. Phospho-L-threonine phosphatase (periplasmic) (PTHRpp), EC 3.1.3
   H2O + L-Threonine O-3-phosphate => Phosphate + L-Threonine  (periplasm)
   Genes: k141_300_67

13. Succinyl-diaminopimelate desuccinylase (SDPDS), EC 3.5.1.18
   H2O + N-Succinyl-LL-2,6-diaminoheptanedioate => LL-2,6-Diaminoheptanedioate + Succinate  (cytosol)
   Genes: k141_324_20

14. Diaminopimelate epimerase (DAPE), EC 5.1.1.7
   LL-2,6-Diaminoheptanedioate <=> Meso-2,6-Diaminoheptanedioate  (cytosol)
   Genes: k141_232_23

15. Diaminopimelate decarboxylase (DAPDC), EC 4.1.1.20
   Meso-2,6-Diaminoheptanedioate + H+ => CO2 + L-Lysine  (cytosol)
   Genes: k141_324_70

16. L-allo-Threonine Aldolase (THRA2)
   L-Allo-threonine => Acetaldehyde + Glycine  (cytosol)
   Genes: k141_276_58

Genes: k141_251_421, k141_251_410, k141_324_127, k141_271_403, k141_324_70, k141_232_23, k141_324_176, k141_181_161, k141_164_31, k141_300_67, k141_324_20, k141_181_30, k141_251_134, k141_271_321, k141_276_40, k141_324_159, k141_251_408, k141_276_18, k141_276_58, k141_164_30, k141_276_11